PYRIMIDINE METABOLISM in an organism or community that the file does not name
Subsystem of reduced_model_S41 (LewisLabUCSD/iCHO3K), a genome-scale metabolic model of an organism or community that the file does not name. It holds 33 reactions and 33 genes.

1. Nucleoside triphosphate pyrophosphorylase (utp) (r0166), EC 3.6.1.8, 3.6.1.9
   h2o + Uridine 5'-triphosphate => H+ + diphosphate + ump c9h11n2o9p  (extracellular space)
   Genes: Itpa

2. carbamoyl-phosphate synthase (glutamine-hydrolysing) (CBPS), EC 6.3.5.5
   2 atp c10h12n5o13p3 + h2o + l-glutamine + bicarbonate => 2 H+ + l-glutamate(1-) + phosphate + 2 adp c10h12n5o10p2 + carbamoyl phosphate  (cytosol)
   Genes: Cad

3. aspartate carbamoyltransferase (reversible) (ASPCTr)
   l-aspartate(1-) + carbamoyl phosphate <=> H+ + phosphate + n-carbamoyl-l-aspartate  (cytosol)
   Genes: Cad

4. dihydroorotase (DHORTS), EC 3.5.2.3
   h2o + (s)-dihydroorotate; (s)-4,5-dihydroorotate <=> H+ + n-carbamoyl-l-aspartate  (cytosol)
   Genes: Cad

5. CTP synthase (glutamine) (CTPS2), EC 6.3.4.2
   atp c10h12n5o13p3 + h2o + l-glutamine + Uridine 5'-triphosphate => 2 H+ + l-glutamate(1-) + phosphate + adp c10h12n5o10p2 + ctp c9h12n3o14p3  (cytosol)
   Genes: Ctps2 or Ctps1

6. dihydoorotic acid dehydrogenase (quinone10) (DHORD9)
   ubiquinone-10 [mitochondrion] + (s)-dihydroorotate; (s)-4,5-dihydroorotate [cytosol] => ubiquinol-10 [mitochondrion] + orotate c5h3n2o4 [cytosol]
   Genes: Dhodh

7. orotate phosphoribosyltransferase (ORPT), EC 2.4.2.10
   diphosphate + orotidine 5'-phosphate <=> 5-phospho-alpha-d-ribose 1-diphosphate + orotate c5h3n2o4  (cytosol)
   Genes: Umps

8. Uracil Phosphoribosyltransferase (HMR_4343)
   5-phospho-alpha-d-ribose 1-diphosphate + uracil => diphosphate + ump c9h11n2o9p  (cytosol)
   Genes: Uprt

9. 5'-nucleotidase (UMP) (NTD2), EC 3.1.3.5
   h2o + ump c9h11n2o9p => phosphate + uridine  (cytosol)
   Genes: Nt5c3a or Nt5c or Nt5c2

10. uridine kinase (ATP:Uridine) (URIK1), EC 2.7.1.213, 2.7.1.48
   atp c10h12n5o13p3 + uridine => H+ + adp c10h12n5o10p2 + ump c9h11n2o9p  (cytosol)
   Genes: Uck1 or Uck2 or Uckl1

11. Uridine Kinase (URIK2), EC 2.7.1.48
   gtp c10h12n5o14p3 + uridine => H+ + gdp c10h12n5o11p2 + ump c9h11n2o9p  (cytosol)
   Genes: Uck1 or Uck2 or Uckl1

12. dihydropyrimidinase (5,6-dihydrouracil) (DHPM1), EC 3.5.2.2
   h2o + 5,6-dihydrouracil => H+ + n-carbamoyl-beta-alanine  (cytosol)
   Genes: Dpys or Dpysl3 or Dpysl2

13. b-ureidopropionase (UPPN), EC 3.5.1.6
   2 H+ + h2o + n-carbamoyl-beta-alanine => ammonium + co2 + beta-alanine  (cytosol)
   Genes: Upb1

14. dihydropyrimidinase (dihydrothymine) (DHPM2), EC 3.5.2.2
   h2o + 5,6-dihydrothymine => H+ + 3-ureidoisobutyrate  (cytosol)
   Genes: Dpys

15. beta-ureidopropionase (D-3-amino-isobutanoate forming) (BUP2)
   2 H+ + h2o + 3-ureidoisobutyrate => ammonium + co2 + d-3-amino-isobutanoate  (cytosol)
   Genes: Upb1

16. dTMP kinase in mitochondria (DTMPKm), EC 2.7.4.12, 2.7.4.13, 2.7.4.9
   atp c10h12n5o13p3 + dtmp c10h13n2o8p => adp c10h12n5o10p2 + dtdp c10h13n2o11p2  (mitochondrion)
   Genes: Dtymk

17. Dihydrouracil Dehydrogenase (NADP) (DURAD), EC 1.3.1.2
   NADP+ + 5,6-dihydrouracil <=> H+ + NADPH + uracil  (cytosol)
   Genes: Dpyd

18. dihydrouracil dehydrogenase (NADP) (DURAD2), EC 1.3.1.2
   NADP+ + 5,6-dihydrothymine <=> H+ + NADPH + thymine c5h6n2o2  (cytosol)
   Genes: Dpyd

19. 5'-nucleotidase (dUMP) (NTD1), EC 3.1.3.5, 3.1.3.89
   h2o + dump c9h11n2o8p => phosphate + deoxyuridine  (cytosol)
   Genes: Nt5c3a or Nt5c3b or Nt5c or Nt5c2

20. 5'-nucleotidase (UMP), lysosome (NTD2l), EC 3.1.3.5
   h2o + ump c9h11n2o9p => phosphate + uridine  (lysosome)
   Genes: Acp2 or Acp3 or Acp6 or Acp5

21. 5'-nucleotidase (dCMP), lysosomal (NTD3l), EC 3.1.3.5, 3.1.3.89
   h2o + DCMP => phosphate + 2'-deoxycytidine  (lysosome)
   Genes: Acp2 or Acp3 or Acp6 or Acp5

22. 5'-nucleotidase (CMP) (NTD4), EC 3.1.3.5, 3.1.3.91
   h2o + cmp c9h12n3o8p => phosphate + cytidine  (cytosol)
   Genes: Nt5c3a or Nt5c2 or Nt5c1a or Nt5c or Nt5e or Nt5c1b

23. 5'-nucleotidase (dTMP) (NTD5), EC 3.1.3.35, 3.1.3.5, 3.1.3.89
   h2o + dtmp c10h13n2o8p => phosphate + thymidine c10h14n2o5  (cytosol)
   Genes: Nt5c3a or Nt5c or Nt5c2 or Nt5c1a or Nt5e or Nt5c1b

24. 5'-nucleotidase (dTMP), lysosomal (NTD5l), EC 3.1.3.35, 3.1.3.5, 3.1.3.89
   h2o + dtmp c10h13n2o8p => phosphate + thymidine c10h14n2o5  (lysosome)
   Genes: Acp2 or Acp3 or Acp6 or Acp5

25. orotidine-5'-phosphate decarboxylase (OMPDC), EC 4.1.1.23
   H+ + orotidine 5'-phosphate => co2 + ump c9h11n2o9p  (cytosol)
   Genes: Umps

26. 2-Deoxyguanosine 5-triphosphate pyrophosphohydrolase Purine metabolism EC:3.6.1.19 (r0410), EC 3.6.1.-, 3.6.1.9
   h2o + dgtp c10h12n5o13p3 <=> H+ + diphosphate + dgmp c10h12n5o7p  (extracellular space)
   Genes: Itpa

27. (R)-3-Amino-2-methylpropanoate:2-oxoglutarate aminotransferase EC:2.6.1.22 (r0483)
   2-oxoglutarate + d-3-amino-isobutanoate <=> l-glutamate(1-) + 2-methyl-3-oxopropanoate  (mitochondrion)
   Genes: Abat

28. RE0452 (RE0452N)
   datp c10h12n5o12p3 + DTMP <=> dtdp c10h13n2o11p2 + dadp c10h12n5o9p2  (nucleus)

29. RE0453 (RE0453N)
   datp c10h12n5o12p3 + dtdp c10h13n2o11p2 <=> dttp c10h13n2o14p3 + dadp c10h12n5o9p2  (nucleus)
   Genes: LOC100765914 or LOC100765627

30. RE1530 (RE1530M)
   dgtp c10h12n5o13p3 + deoxyuridine => H+ + dgdp c10h12n5o10p2 + dump c9h11n2o8p  (mitochondrion)
   Genes: Tk2

31. RE2954 (RE2954C)
   H+ + phosphoenolpyruvate + dtdp c10h13n2o11p2 => pyruvate + dttp c10h13n2o14p3  (cytosol)
   Genes: Pkm

32. ATP:deoxycitidine 5-phosphotransferase Pyrimidine metabolism EC:2.7.1.74 (DCK1i)
   atp c10h12n5o13p3 + deoxycytidine => H+ + adp c10h12n5o10p2 + dcmp c9h12n3o7p  (cytosol)
   Genes: Tk2

33. 5'-nucleotidase (dCMP) (NTD3), EC 3.1.3.5, 3.1.3.89
   h2o + dcmp c9h12n3o7p => phosphate + deoxycytidine  (cytosol)
   Genes: Nt5c1b or Nt5c or Guca1a or Nt5c1a or Nt5c3a or Nt5e